Flavonoid, isoflavonoid, and polyphenol metabolism in Enterococcus faecium E1071
Subsystem of AGORA2 Enterococcus faecium E1071, a genome-scale metabolic model of Enterococcus faecium E1071, version 2.01. It holds 15 reactions and 15 genes.

1. S-Adenosyl-L-methionine:zymosterol C-methyltransferase (AMZMT)
   S-Adenosyl-L-methionine + zymosterol <-> S-Adenosyl-L-homocysteine + Fecosterol + H+  (cytosol)
   Genes: WP_002294416.1 or EFME1071_RS07635

2. S-Adenosyl-L-methionine:bergaptol O-methyltransferase (BRGPTLMT)
   S-Adenosyl-L-methionine + Bergaptol <-> S-Adenosyl-L-homocysteine + Bergapten + H+  (cytosol)
   Genes: E6A31_RS11835

3. S-Adenosyl-L-methionine: Cycloartenol Methyltransferase (CARTNLMT)
   S-Adenosyl-L-methionine + Cycloartenol <-> 24-Methylenecycloartanol + S-Adenosyl-L-homocysteine + H+  (cytosol)
   Genes: WP_002294416.1 or EFME1071_RS07635

4. S-Adenosyl-L-methionine:5,7,4-trihydroxyflavone 4-O-methyltransferase (SMTHFMT)
   S-Adenosyl-L-methionine + Apigenin <-> Acacetin + S-Adenosyl-L-homocysteine + H+  (cytosol)
   Genes: EFME1071_RS15345 or E6A31_RS06720

5. hydroxycinnamoyl-CoA:anthocyanidin 3,5-diglucoside 5-O-glucoside-6-O-hydroxycinnamoyltransferase (HCCOAHCLT)
   Caffeoyl-CoA + Pelargonidin 3,5-di-beta-D-glucoside <-> CoA + H+ + Pelargonidin 3-glucoside 5-caffeoylglucoside  (cytosol)
   Genes: EFME1071_RS16040

6. hydroxycinnamoyl-CoA:anthocyanidin 3,5-diglucoside 5-O-glucoside-6-O-hydroxycinnamoyltransferase (HCCOAHCMLT)
   Caffeoyl-CoA + Delphinidin 3,5-diglucoside <-> CoA + Delphinidin 3-glucoside 5-caffoyl-glucoside + H+  (cytosol)
   Genes: EFME1071_RS16040

7. hydroxycinnamoyl-CoA:anthocyanidin 3,5-diglucoside 5-O-glucoside-6-O-hydroxycinnamoyltransferase (HCCOAHCT)
   4-coumaroyl-CoA(4-) + Pelargonidin 3,5-di-beta-D-glucoside <-> Pelargonidin 3-O-beta-D-glucoside 5-O-(6-coumaroyl-beta-D-glucoside) + CoA  (cytosol)
   Genes: EFME1071_RS16040

8. hydroxycinnamoyl-CoA:anthocyanidin 3,5-diglucoside 5-O-glucoside-6-O-hydroxycinnamoyltransferase (HCLCOAHCT)
   4-coumaroyl-CoA(4-) + Delphinidin 3,5-diglucoside <-> Delphinidin 3-O-beta-D-glucoside 5-O-(6-coumaroyl-beta-D-glucoside) + CoA  (cytosol)
   Genes: EFME1071_RS16040

9. hydroxycinnamoyl-CoA:anthocyanidin 3,5-diglucoside 5-O-glucoside-6-O-hydroxycinnamoyltransferase (HCMLCOAHCLT)
   Caffeoyl-CoA + Cyanin <-> Cyanidin 3-glucoside 5-caffeoylglucoside + CoA + H+  (cytosol)
   Genes: EFME1071_RS16040

10. hydroxycinnamoyl-CoA:anthocyanidin 3,5-diglucoside 5-O-glucoside-6-O-hydroxycinnamoyltransferase (HCMLCOAHCT)
   4-coumaroyl-CoA(4-) + Cyanin <-> Cyanidin 3-O-beta-D-glucoside 5-O-(6-coumaroyl-beta-D-glucoside) + CoA  (cytosol)
   Genes: EFME1071_RS16040

11. (R)-mandelate:NAD+ 2-oxidoreductase (MNDLTOR)
   NAD+ + (R)-Mandelate <-> Benzoylformate + H+ + NADH  (cytosol)
   Genes: EFME1071_RS07260 or E6A31_RS02070

12. (R)-(+)-Citronellal:NAD+ Oxidoreductase (RCTRNLOR)
   H2O + NAD+ + (R)-(+)-Citronellal <-> Citronellate + 2 H+ + NADH  (cytosol)
   Genes: EFME1071_RS07260 or E6A31_RS02070

13. (S)-(-)-Citronellal:NAD+ Oxidoreductase (SCTRNLOR)
   H2O + NAD+ + (S)-3,7-Dimethyloct-6-enal <-> Citronellate + 2 H+ + NADH  (cytosol)
   Genes: EFME1071_RS07260 or E6A31_RS02070

14. violaxanthin-neoxanthin isomerase (epoxide-opening) (VXNTHNNI)
   Violaxanthin <-> Neoxanthin  (cytosol)
   Genes: E6A31_RS11630 or EFME1071_RS04245 or WP_050397149.1 or E6A31_RS05855 or EFME1071_RS07045 or EFME1071_RS12370 or E6A31_RS07370

15. violaxanthin-neoxanthin isomerase (epoxide-opening) (VXTHNNXI)
   9-cis-Neoxanthin <-> 9-cis-Violaxanthin  (cytosol)
   Genes: E6A31_RS07370 or EFME1071_RS12370 or EFME1071_RS07045 or WP_050397149.1 or EFME1071_RS04245 or E6A31_RS05855 or E6A31_RS11630